1262887.0 (lanl/friendlyNets): Pentose phosphate pathway
Organism: Eubacterium sp. CAG:252
13 reactions and 15 genes.
The model file names no subsystems; reactions are grouped by the subsystem or pathway that their identifiers have in BiGG, VMH, KEGG or MetaCyc, so a group may be only a fragment of its pathway.

1. ATP:D-ribose 5-phosphotransferase, EC 2.7.1.15
   D-Ribose + ATP → ADP + H+ + ribose-5-phosphate  (cytosol)
   Genes: CDB67596.1

2. D-ribose-5-phosphate aldose-ketose-isomerase, EC 5.3.1.6
   ribose-5-phosphate ⇌ D-Ribulose5-phosphate  (cytosol)
   Genes: CDB67580.1

3. D-Ribulose-5-phosphate 3-epimerase, EC 5.1.3.1
   D-Ribulose5-phosphate ⇌ D-Xylulose5-phosphate  (cytosol)
   Genes: CDB69180.1 or CDB69224.1

4. D-Xylulose 5-phosphate D-glyceraldehyde-3-phosphate-lyase (adding phosphate; acetyl-phosphate-forming), EC 4.1.2.22, 4.1.2.9
   Phosphate + D-Xylulose5-phosphate → H2O + Glyceraldehyde3-phosphate + Acetylphosphate  (cytosol)
   Genes: CDB69115.1

5. 2-dehydro-3-deoxy-D-gluconate-6-phosphate D-glyceraldehyde-3-phosphate-lyase, EC 4.1.2.-, 4.1.2.14
   2-Keto-3-deoxy-6-phosphogluconate ⇌ Pyruvate + Glyceraldehyde3-phosphate  (cytosol)
   Genes: CDB68283.1

6. sedoheptulose-7-phosphate:D-glyceraldehyde-3-phosphate glyceronetransferase, EC 2.2.1.2
   Sedoheptulose7-phosphate + Glyceraldehyde3-phosphate ⇌ D-fructose-6-phosphate + D-Erythrose4-phosphate  (cytosol)
   Genes: CDB69112.1

7. Sedoheptulose-7-phosphate:D-glyceraldehyde-3-phosphate glycolaldehyde transferase, EC 2.2.1.1
   Glyceraldehyde3-phosphate + Sedoheptulose7-phosphate ⇌ ribose-5-phosphate + D-Xylulose5-phosphate  (cytosol)
   Genes: CDB67685.1

8. ATP:D-ribose-5-phosphate diphosphotransferase, EC 2.7.6.1
   ATP + ribose-5-phosphate ⇌ AMP + H+ + PRPP  (cytosol)
   Genes: CDB67504.1

9. ATP:2-dehydro-3-deoxy-D-gluconate 6-phosphotransferase, EC 2.7.1.178, 2.7.1.45
   ATP + 2-keto-3-deoxygluconate → ADP + H+ + 2-Keto-3-deoxy-6-phosphogluconate  (cytosol)
   Genes: CDB69489.1 or CDB67972.1 or CDB67213.1

10. ATP:(R)-glycerate 2-phosphotransferase, EC 2.7.1.-, 2.7.1.165, 2.7.1.31
   ATP + Glycerate → ADP + H+ + 2-Phospho-D-glycerate  (cytosol)
   Genes: CDB69054.1

11. 6-Phospho-D-glucono-1,5-lactone lactonohydrolase, EC 3.1.1.31
   6-phospho-D-glucono-1-5-lactone + H2O → 6-Phospho-D-gluconate + H+  (cytosol)
   Genes: CDB68312.1

12. Deoxyribokinase, EC 2.7.1.15
   deoxyribose-5-phosphate + ADP + H+ ⇌ Thyminose + ATP  (cytosol)
   Genes: CDB67596.1

13. ATP:D-Gluconate 6-phosphotransferase, EC 2.7.1.12
   GLCN + ATP → ADP + H+ + 6-Phospho-D-gluconate  (cytosol)
   Genes: CDB67982.1